sboModelWorkspacePostProteins (franciscozorrilla/Chalmers-iGEM2018): Fatty acid biosynthesis
Organism: Saccharomyces cerevisiae S288C
35 reactions and 13 genes.

1. acetyl-Coa carboxylase, EC 6.3.4.14, 6.4.1.2
   acetyl-CoA + ATP + bicarbonate -> ADP + H+ + malonyl-CoA + phosphate  (mitochondrion)
   Genes: HFA1 [YMR207C]

2. malonyl-CoA-ACP transacylase, EC 2.3.1.39
   malonyl-CoA + ACP1 <-> carboxyacetyl-ACP + CoA  (mitochondrion)
   Genes: ACP1 [YKL192C] and MCT1 [YOR221C]

3. B-ketoacyl-ACP synthase (acetoacetyl-ACP), EC 2.3.1.41
   acetyl-ACP + carboxyacetyl-ACP + H+ -> CO2 + ACP1 + acetoacetyl-ACP  (mitochondrion)
   Genes: CEM1 [YER061C] and ACP1 [YKL192C]

4. 3-oxoacyl-ACP reductase (3-hydroxybutanoyl-ACP), EC 1.1.1.100
   H+ + NADPH + acetoacetyl-ACP -> NADP(+) + 3-hydroxybutanoyl-ACP  (mitochondrion)
   Genes: OAR1 [YKL055C]

5. B-ketoacyl-ACP synthase (3-oxo-hexanoyl-ACP), EC 2.3.1.41
   carboxyacetyl-ACP + H+ + butanoyl-ACP -> CO2 + ACP1 + 3-oxo-hexanoyl-ACP  (mitochondrion)
   Genes: CEM1 [YER061C] and ACP1 [YKL192C]

6. 3-oxoacyl-ACP reductase (3-hydroxyhexanoyl-ACP), EC 1.1.1.100
   H+ + NADPH + 3-oxo-hexanoyl-ACP -> NADP(+) + 3-hydroxyhexanoyl-ACP  (mitochondrion)
   Genes: OAR1 [YKL055C]

7. B-ketoacyl-ACP synthase (3-oxo-octanoyl-ACP), EC 2.3.1.41
   carboxyacetyl-ACP + H+ + hexanoyl-ACP -> CO2 + ACP1 + 3-oxo-octanoyl-ACP  (mitochondrion)
   Genes: CEM1 [YER061C] and ACP1 [YKL192C]

8. 3-oxoacyl-ACP reductase (3-hydroxyoctanoyl-ACP), EC 1.1.1.100
   H+ + NADPH + 3-oxo-octanoyl-ACP -> NADP(+) + 3-hydroxyoctanoyl-ACP  (mitochondrion)
   Genes: OAR1 [YKL055C]

9. acetyl-CoA carboxylase, reaction, EC 6.3.4.14
   acetyl-CoA + ATP + bicarbonate -> ADP + H+ + malonyl-CoA + phosphate  (cytoplasm)
   Genes: BPL1 [YDL141W] and ACC1 [YNR016C]

10. fatty-acyl-CoA synthase (n-C16:0CoA), EC 2.3.1.86
   acetyl-CoA + 21 H+ + 7 malonyl-CoA + 14 NADPH -> 7 CO2 + 7 CoA + 7 H2O + 14 NADP(+) + palmitoyl-CoA  (cytoplasm)
   Genes: FAS1 [YKL182W] and FAS2 [YPL231W]

11. fatty-acyl-CoA synthase (n-C18:0CoA), EC 2.3.1.86
   acetyl-CoA + 24 H+ + 8 malonyl-CoA + 16 NADPH -> 8 CO2 + 8 CoA + 8 H2O + 16 NADP(+) + stearoyl-CoA  (cytoplasm)
   Genes: FAS1 [YKL182W] and FAS2 [YPL231W]

12. fatty-acid--CoA ligase (decanoate), EC 6.2.1.3
   ATP + CoA + decanoate <-> AMP + decanoyl-CoA + diphosphate  (peroxisome)
   Genes: FAA2 [YER015W]

13. fatty-acid--CoA ligase (dodecanoate), EC 6.2.1.3
   ATP + CoA + laurate <-> AMP + diphosphate + lauroyl-CoA  (peroxisome)
   Genes: FAA2 [YER015W]

14. fatty-acid--CoA ligase (hexadecanoate), EC 6.2.1.3
   ATP + CoA + palmitate <-> AMP + diphosphate + palmitoyl-CoA  (peroxisome)
   Genes: FAA2 [YER015W]

15. fatty-acid--CoA ligase (octanoate), EC 6.2.1.3
   ATP + CoA + octanoate <-> AMP + diphosphate + octanoyl-CoA  (peroxisome)
   Genes: FAA2 [YER015W]

16. fatty-acid--CoA ligase (tetradecanoate), EC 6.2.1.3
   ATP + CoA + myristate <-> AMP + diphosphate + myristoyl-CoA  (peroxisome)
   Genes: FAA2 [YER015W]

17. fatty-acid--CoA ligase (dodecanoate), ER membrane, EC 6.2.1.3
   CoA + ATP + laurate <-> lauroyl-CoA + AMP + diphosphate  (endoplasmic reticulum membrane)
   Genes: FAA1 [YOR317W]

18. fatty-acid--CoA ligase (tetradecanoate), ER membrane, EC 6.2.1.3
   CoA + ATP + myristate <-> myristoyl-CoA + AMP + diphosphate  (endoplasmic reticulum membrane)
   Genes: FAA4 [YMR246W] or FAA1 [YOR317W]

19. fatty-acid--CoA ligase (hexadecanoate), ER membrane, EC 6.2.1.3
   CoA + ATP + palmitate <-> palmitoyl-CoA + AMP + diphosphate  (endoplasmic reticulum membrane)
   Genes: FAA4 [YMR246W] or FAA1 [YOR317W]

20. fatty-acid--CoA ligase (hexadecenoate), ER membrane, EC 6.2.1.3
   CoA + ATP + palmitoleate <-> palmitoleoyl-CoA(4-) + AMP + diphosphate  (endoplasmic reticulum membrane)
   Genes: FAA4 [YMR246W] or FAA1 [YOR317W]

21. fatty-acid--CoA ligase (octadecanoate), ER membrane, EC 6.2.1.3
   CoA + ATP + stearate <-> stearoyl-CoA + AMP + diphosphate  (endoplasmic reticulum membrane)
   Genes: FAA4 [YMR246W] or FAA1 [YOR317W]

22. fatty-acid--CoA ligase (octadecenoate), ER membrane, EC 6.2.1.3
   CoA + ATP + oleate <-> oleoyl-CoA + AMP + diphosphate  (endoplasmic reticulum membrane)
   Genes: FAA4 [YMR246W] or FAA1 [YOR317W]

23. fatty-acid--CoA ligase (dodecanoate), lipid particle, EC 6.2.1.3
   CoA + ATP + laurate <-> diphosphate + AMP + lauroyl-CoA  (lipid particle)
   Genes: FAA1 [YOR317W]

24. fatty-acid--CoA ligase (tetradecanoate), lipid particle, EC 6.2.1.3
   CoA + ATP + myristate <-> diphosphate + AMP + myristoyl-CoA  (lipid particle)
   Genes: FAA4 [YMR246W] or FAA1 [YOR317W]

25. fatty-acid--CoA ligase (hexadecanoate), lipid particle, EC 6.2.1.3
   CoA + ATP + palmitate <-> diphosphate + AMP + palmitoyl-CoA  (lipid particle)
   Genes: FAA4 [YMR246W] or FAA1 [YOR317W]

26. fatty-acid--CoA ligase (hexadecenoate), lipid particle, EC 6.2.1.3
   CoA + ATP + palmitoleate <-> diphosphate + AMP + palmitoleoyl-CoA(4-)  (lipid particle)
   Genes: FAA4 [YMR246W] or FAA1 [YOR317W]

27. fatty-acid--CoA ligase (octadecanoate), lipid particle, EC 6.2.1.3
   CoA + ATP + stearate <-> diphosphate + AMP + stearoyl-CoA  (lipid particle)
   Genes: FAA4 [YMR246W] or FAA1 [YOR317W]

28. fatty-acid--CoA ligase (octadecenoate), lipid particle, EC 6.2.1.3
   CoA + ATP + oleate <-> diphosphate + AMP + oleoyl-CoA  (lipid particle)
   Genes: FAA4 [YMR246W] or FAA1 [YOR317W]

29. fatty-acid--CoA ligase (hexadecenoate), peroxisome, EC 6.2.1.3
   ATP + CoA + palmitoleate <-> AMP + diphosphate + palmitoleoyl-CoA(4-)  (peroxisome)
   Genes: FAA2 [YER015W]

30. fatty-acid--CoA ligase (octadecanoate), peroxisome, EC 6.2.1.3
   ATP + CoA + stearate <-> AMP + diphosphate + stearoyl-CoA  (peroxisome)
   Genes: FAA2 [YER015W]

31. fatty-acid--CoA ligase (octadecenoate), peroxisome, EC 6.2.1.3
   ATP + CoA + oleate <-> AMP + diphosphate + oleoyl-CoA  (peroxisome)
   Genes: FAA2 [YER015W]

32. fatty-acid--CoA ligase (arachidate), cell envelope, EC 6.2.1.3
   ATP + CoA + arachidate <-> AMP + diphosphate + icosanoyl-CoA  (cell envelope)
   Genes: FAA3 [YIL009W]

33. fatty-acid--CoA ligase (behenate), cell envelope, EC 6.2.1.3
   ATP + CoA + behenate <-> AMP + diphosphate + docosanoyl-CoA  (cell envelope)
   Genes: FAA3 [YIL009W]

34. fatty-acid--CoA ligase (lignoceric acid), cell envelope, EC 6.2.1.3
   ATP + CoA + lignoceric acid <-> AMP + diphosphate + tetracosanoyl-CoA  (cell envelope)
   Genes: FAA3 [YIL009W]

35. fatty-acid--CoA ligase (cerotic acid), cell envelope, EC 6.2.1.3
   ATP + CoA + cerotic acid <-> AMP + diphosphate + hexacosanoyl-CoA  (cell envelope)
   Genes: FAA3 [YIL009W]